Mannan Metabolism in an organism or community that the file does not name
Subsystem of SRR9205753.asm1 (Gibbons-Lab/2021_microbiome_course_data), a genome-scale metabolic model of an organism or community that the file does not name. It holds 3 reactions and 1 gene.
The model file names no subsystems; reactions are grouped by the subsystem or pathway that their identifiers have in BiGG, VMH, KEGG or MetaCyc, so a group may be only a fragment of its pathway.

1. Mannase
   H2O + Mannotetraose → D-Mannose + Mannotriose (beta-1,4)  (cytosol)
   Genes: k141_33_3

2. Mannase
   H2O + Mannotriose (beta-1,4) → D-Mannose + Mannobiose (beta-1,4)  (cytosol)
   Genes: k141_33_3

3. Mannase
   H2O + Mannobiose (beta-1,4) → 2 D-Mannose  (cytosol)
   Genes: k141_33_3